Steroid biosynthesis - Sphingobium sp. EP60837
KEGG pathway sphb00100
Organism: Sphingobium sp. EP60837 (Prokaryotes > Bacteria > Alphaproteobacteria > Sphingobium)
Derived from the reference map by orthology, which does not show that the pathway is active here.
Class: Metabolism > Lipid metabolism

Reactions:
* Delta7-Avenasterol => 5-Dehydroavenasterol. Delta7-Avenasterol + 2 Ferrocytochrome b5 + Oxygen + 2 H+ <=> 5-Dehydroavenasterol + 2 Ferricytochrome b5 + 2 H2O (R07486, EC 1.14.19.20). Catalysed by Delta7-sterol 5-desaturase: erg3 (EP837_01002).
* Episterol => 5-Dehydroepisterol. Episterol + 2 Ferrocytochrome b5 + Oxygen + 2 H+ <=> 5-Dehydroepisterol + 2 Ferricytochrome b5 + 2 H2O (R07491, EC 1.14.19.20). Catalysed by Delta7-sterol 5-desaturase: erg3.
* Lathosterol => 7-Dehydrocholesterol. Lathosterol + 2 Ferrocytochrome b5 + Oxygen + 2 H+ <=> 7-Dehydrocholesterol + 2 Ferricytochrome b5 + 2 H2O (R07215, EC 1.14.19.20). Catalysed by Delta7-sterol 5-desaturase: erg3.
* Episterol => 5,7,24(28)-Ergostatrienol. Episterol + 2 Ferrocytochrome b5 + Oxygen + 2 H+ <=> 5,7,24(28)-Ergostatrienol + 2 Ferricytochrome b5 + 2 H2O (R07505). Catalysed by Delta7-sterol 5-desaturase: erg3.
